Bacillus_SEED_model (Waschina/gapseqEval): Vitamin B6 metabolism
Organism: an organism or community that the file does not name
7 reactions and 5 genes.
The model file names no subsystems; reactions are grouped by the subsystem or pathway that their identifiers have in BiGG, VMH, KEGG or MetaCyc, so a group may be only a fragment of its pathway.

reaction | equation | compartment | EC | gene rule | PMID
D-erythrose 4-phosphate:NAD+ oxidoreductase | H2O + NAD + D-Erythrose4-phosphate => NADH + 2 H+ + 4-Phosphoerythronate | cytosol_0 | 1.2.1.72 | 6666666.524380.peg.3641 | -
ATP:pyridoxal 5'-phosphotransferase | ATP + Pyridoxal <=> ADP + Pyridoxal phosphate + H+ | cytosol_0 | 2.7.1.35 | 6666666.524380.peg.3454 or 6666666.524380.peg.713 | -
O-Phospho-4-hydroxy-L-threonine phospho-lyase (adding water) | H2O + 4-(Phosphonooxy)-threonine => Phosphate + 4-Hydroxy-L-threonine | cytosol_0 | 4.2.3.1 | 6666666.524380.peg.3455 | -
ATP pyridoxine 5 phosphotransferase | ATP + Pyridoxol <=> ADP + H+ + Pyridoxine phosphate | cytosol_0 | 2.7.1.-, 2.7.1.35 | 6666666.524380.peg.713 or 6666666.524380.peg.3454 | -
ATP:pyridoxal 5'-phosphotransferase | ATP + PM <=> ADP + H+ + Pyridoxamine phosphate | cytosol_0 | 2.7.1.35 | 6666666.524380.peg.713 or 6666666.524380.peg.3454 | -
O-Phospho-4-hydroxy-L-threonine:2-oxoglutarate aminotransferase | 2-Oxoglutarate + 4-(Phosphonooxy)-threonine <=> L-Glutamate + 2-Oxo-3-hydroxy-4-phosphobutanoate | cytosol_0 | 2.6.1.52 | 6666666.524380.peg.1065 | -
Pyridoxal 5 phosphate synthase | Glyceraldehyde3-phosphate + L-Glutamine + D-Ribulose5-phosphate => H+ + Phosphate + 3 H2O + L-Glutamate + Pyridoxal phosphate | cytosol_0 | - | unknown gene | -